# De Novo Triacylglycerol Biosynthesis TG(i-24:0/i-15:0/20:0) (PW167864)

Organism: Bos taurus
Category: Metabolic
Propagated by homology from PW043973

## Description
A triglyceride (TG, triacylglycerol, TAG, or triacylglyceride) is an ester derived from glycerol and three fatty acids. Triglycerides are the main constituents of body fat in humans and other animals, as well as vegetable fat. They are also present in the blood to enable the bidirectional transference of adipose fat and blood glucose from the liver, and are a major component of human skin oils. (Wikipedia) De novo biosynthesis of triglycerides is also known as the phosphatidic acid pathway, and it is mainly associated with the liver and adipose tissue. All membrane-localized enzymes are coloured dark green in the image. First, dihydroxyacetone phosphate (or glycerone phosphate) from glycolysis is used by the cytosolic enzyme glycerol-3-phosphate dehydrogenase [NAD(+)] to synthesize sn-glycerol 3-phosphate. Second, the mitochondrial outer membrane enzyme glycerol-3-phosphate acyltransferase esterifies an acyl-group to the sn-1 position of sn-glycerol 3-phosphate to form 1-acyl-sn-glycerol 3-phosphate (lysophosphatidic acid or LPA). The next three steps are localized to the endoplasmic reticulum membrane. The enzyme 1-acyl-sn-glycerol-3-phosphate acyltransferase converts LPA into phosphatidic acid (1,2-diacyl-sn-glycerol 3-phosphate) by esterifying an acyl-group to the sn-2 position of the glycerol backbone. Next, magnesium-dependent phosphatidate phosphatase catalyzes the conversion of phosphatidic acid into diacylglycerol. Last, the enzyme diacylglycerol O-acyltransferase synthesizes triacylglycerol from diacylglycerol and a fatty acyl-CoA.

## Reactions among these elements
1. Dihydroxyacetone phosphate + NADH => Glycerol 3-phosphate + NAD; catalysed by Glycerol-3-phosphate dehydrogenase [NAD(+)], cytoplasmic (GPD1)
2. Isotetracosanoyl-CoA + Glycerol 3-phosphate => Coenzyme A + LysoPA(i-24:0/0:0); catalysed by Glycerol-3-phosphate acyltransferase (GNPAT)
3. LysoPA(i-24:0/0:0) + Isopentadecanoyl-CoA => Coenzyme A + PA(i-24:0/i-15:0); catalysed by 1-Acyl-sn-glycerol-3-phosphate acyltransferase (AGPAT1)
4. PA(i-24:0/i-15:0) + Water => DG(i-24:0/i-15:0/0:0) + Phosphate; catalysed by Phosphatidate phosphatase
5. DG(i-24:0/i-15:0/0:0) + Eicosanoyl-CoA => TG(i-24:0/i-15:0/20:0) + Coenzyme A; catalysed by Diacylglycerol O-acyltransferase

## Proteins
Glycerol-3-phosphate dehydrogenase [NAD(+)], cytoplasmic (GPD1, Q5EA88)

## Metabolites
Coenzyme A; DG(i-24:0/i-15:0/0:0); Dihydroxyacetone phosphate; Eicosanoyl-CoA; Glycerol 3-phosphate; Hydrogen Ion; Isopentadecanoyl-CoA; Isotetracosanoyl-CoA; LysoPA(i-24:0/0:0); NAD; NADH; PA(i-24:0/i-15:0); Phosphate; TG(i-24:0/i-15:0/20:0); Water